AGORA2 Staphylococcus aureus M1253: Alanine and aspartate metabolism
Organism: Staphylococcus aureus M1253
8 reactions and 8 genes.

1. L-alanine dehydrogenase, EC 1.4.1.1
   L-alanine + Water + Nicotinamide adenine dinucleotide => proton + Nicotinamide adenine dinucleotide - reduced + Ammonium + Pyruvate  (cytosol)
   Genes: 1158480.3.2275.peg or 1158480.3.2542.peg

2. Alanine Racemase, EC 5.1.1.1
   L-alanine <=> D-alanine  (cytosol)
   Genes: 1158480.3.195.peg

3. D-alanine--D-alanine ligase (EC 6.3.2.4)
   2 D-alanine + ATP => ADP + D-Alanyl-D-alanine + proton + hydrogenphosphate  (cytosol)

4. Argininosuccinate Lyase, EC 4.3.2.1
   N(omega)-(L-Arginino)succinate <=> L-arginine + Fumarate  (cytosol)
   Genes: 1158480.3.1730_26.peg or 1158480.3.51_25.peg

5. Argininosuccinate Synthase, EC 6.3.4.5
   L-aspartate + ATP + L-citrulline => AMP + N(omega)-(L-Arginino)succinate + proton + Diphosphate  (cytosol)
   Genes: 1158480.3.1731_23.peg

6. Asparagine Synthase (Glutamine-Hydrolysing), EC 6.3.5.4
   L-aspartate + ATP + L-glutamine + Water => AMP + L-asparagine + L-glutamate + proton + Diphosphate  (cytosol)

7. L-Asparagine Amidohydrolase / Cyanoamino Acid Metabolism / Nitrogen Metabolism Ec:3.5.1.1 Ec:3.5.1.38
   L-asparagine + Water => L-aspartate + Ammonium  (cytosol)
   Genes: 1158480.3.2313_15.peg

8. Aspartate Transaminase, EC 2.6.1.1
   2-Oxoglutarate + L-aspartate <=> L-glutamate + Oxaloacetate  (cytosol)
   Genes: 1158480.3.80.peg

Genes: 1158480.3.2275.peg, 1158480.3.2542.peg, 1158480.3.195.peg, 1158480.3.1730_26.peg, 1158480.3.51_25.peg, 1158480.3.1731_23.peg, 1158480.3.80.peg, 1158480.3.2313_15.peg